Glycerolipid metabolism in Homo sapiens
Subsystem of Generic genome-scale metabolic model of Homo sapiens (QuantitativeBiology/ai-hackathon-humangem), a genome-scale metabolic model of Homo sapiens. It holds 76 reactions and 64 genes.

1. glycerol:NADP+ oxidoreductase, EC 1.1.1.1, 1.1.1.2, 1.1.1.21, 1.1.1.72
   glyceraldehyde + H+ + NADPH <-> glycerol + NADP+  (cytosol)
   Genes: AKR1B1 or AKR1A1 or ADH6 or ADH1A or ADH1B or ADH5 or AKR1B10 or ADH4 or ADH1C
   Evidence: PMID 11716357, 6753936, 6815419, 8916913, 9693960

2. D-Glyceraldehyde:NAD+ oxidoreductase, EC 1.2.1.3
   glyceraldehyde + H2O + NAD+ -> glycerate + 2 H+ + NADH  (cytosol)
   Genes: ALDH3A2 or ALDH2 or ALDH1B1 or ALDH9A1 or ALDH7A1
   Evidence: PMID 12705826, 170276, 6189823, 6285247, 8155713

3. glycerol:NADP+ oxidoreductase, EC 1.1.1.1, 1.1.1.2, 1.1.1.21, 1.1.1.72
   glycerol + NADP+ -> glyceraldehyde + H+ + NADPH  (mitochondria)
   Genes: AKR1B1 or AKR1A1 or ADH6 or ADH1A or ADH5 or AKR1B10 or ADH4 or ADH1C
   Evidence: PMID 11716357, 6753936, 6815419, 8916913, 9693960

4. D-Glyceraldehyde:NAD+ oxidoreductase, EC 1.2.1.3
   glyceraldehyde + H2O + NAD+ -> glycerate + 2 H+ + NADH  (mitochondria)
   Genes: ALDH3A2 or ALDH2 or ALDH1B1 or ALDH9A1 or ALDH7A1
   Evidence: PMID 12705826, 170276, 6189823, 6285247, 8155713

5. phosphatidylcholine 2-acylhydrolase, EC 3.1.1.4
   H2O + PC-LD pool -> 2-lysolecithin pool + H+ + fatty acid pool  (endoplasmic reticulum)
   Genes: PLA2G10 or PLA2G3 or PLA2G4C or PLA2G4A or PLA2G2D or PLA2G12A or PLA2G5 or PLA2G2F or PLA2G4D or PLB1 or PLA2G4F or PLA2G1B or PLAAT3 or PLA2G6 or PLA2G4E or PLA2G2A or PLA2G2E or PLA2G4B
   Evidence: PMID 11275266, 14744027, 7356635

6. glycerol-3-phosphate 1-O-acyltransferase (lauroyl-CoA), EC 2.3.1.15
   lauroyl-CoA + sn-glycerol-3-phosphate -> 1-acylglycerol-3P-laur + CoA  (cytosol)
   Genes: GPAM or GPAT3 or GPAT4 or GPAT2
   Evidence: PMID 12573444, 17170135, 17389595

7. glycerol-3-phosphate 1-O-acyltransferase (sn-glycerol-3-phosphate), EC 2.3.1.15
   sn-glycerol-3-phosphate + tridecanoyl-CoA -> 1-acylglycerol-3P-tridec + CoA  (cytosol)
   Genes: GPAM or GPAT3 or GPAT4 or GPAT2
   Evidence: PMID 12573444, 17170135, 17389595

8. glycerol-3-phosphate 1-O-acyltransferase (myristoyl-CoA), EC 2.3.1.15
   myristoyl-CoA + sn-glycerol-3-phosphate -> 1-acylglycerol-3P-myrist + CoA  (cytosol)
   Genes: GPAM or GPAT3 or GPAT4 or GPAT2
   Evidence: PMID 12573444, 17170135, 17389595

9. glycerol-3-phosphate 1-O-acyltransferase ((9E)-tetradecenoyl-CoA), EC 2.3.1.15
   (9E)-tetradecenoyl-CoA + sn-glycerol-3-phosphate -> 1-acylglycerol-3P-9-tetrade + CoA  (cytosol)
   Genes: GPAM or GPAT3 or GPAT4 or GPAT2
   Evidence: PMID 12573444, 17170135, 17389595

10. glycerol-3-phosphate 1-O-acyltransferase ((7Z)-tetradecenoyl-CoA), EC 2.3.1.15
   (7Z)-tetradecenoyl-CoA + sn-glycerol-3-phosphate -> 1-acylglycerol-3P-7-tetrade + CoA  (cytosol)
   Genes: GPAM or GPAT3 or GPAT4 or GPAT2
   Evidence: PMID 12573444, 17170135, 17389595

11. glycerol-3-phosphate 1-O-acyltransferase (5-tetradecenoyl-CoA), EC 2.3.1.15
   5-tetradecenoyl-CoA + sn-glycerol-3-phosphate -> 1-acylglycerol-3P-5-tetrade + CoA  (cytosol)
   Genes: GPAM or GPAT3 or GPAT4 or GPAT2
   Evidence: PMID 12573444, 17170135, 17389595

12. glycerol-3-phosphate 1-O-acyltransferase (pentadecanoyl-CoA), EC 2.3.1.15
   pentadecanoyl-CoA + sn-glycerol-3-phosphate -> 1-acylglycerol-3P-pentade + CoA  (cytosol)
   Genes: GPAM or GPAT3 or GPAT4 or GPAT2
   Evidence: PMID 12573444, 17170135, 17389595

13. glycerol-3-phosphate 1-O-acyltransferase (palmitoyl-CoA), EC 2.3.1.15
   palmitoyl-CoA + sn-glycerol-3-phosphate -> 1-acylglycerol-3P-palm + CoA  (cytosol)
   Genes: GPAM or GPAT3 or GPAT4 or GPAT2
   Evidence: PMID 12573444, 17170135, 17389595

14. glycerol-3-phosphate 1-O-acyltransferase (palmitoleoyl-CoA), EC 2.3.1.15
   palmitoleoyl-CoA + sn-glycerol-3-phosphate -> 1-acylglycerol-3P-palmn + CoA  (cytosol)
   Genes: GPAM or GPAT3 or GPAT4 or GPAT2
   Evidence: PMID 12573444, 17170135, 17389595

15. glycerol-3-phosphate 1-O-acyltransferase (7-hexadecenoyl-CoA), EC 2.3.1.15
   7-hexadecenoyl-CoA + sn-glycerol-3-phosphate -> 1-acylglycerol-3P-7-hexade + CoA  (cytosol)
   Genes: GPAM or GPAT3 or GPAT4 or GPAT2
   Evidence: PMID 12573444, 17170135, 17389595

16. glycerol-3-phosphate 1-O-acyltransferase (heptadecanoyl-CoA), EC 2.3.1.15
   heptadecanoyl-CoA + sn-glycerol-3-phosphate -> 1-acylglycerol-3P-heptade + CoA  (cytosol)
   Genes: GPAM or GPAT3 or GPAT4 or GPAT2
   Evidence: PMID 12573444, 17170135, 17389595

17. glycerol-3-phosphate 1-O-acyltransferase ((10Z)-heptadecenoyl-CoA), EC 2.3.1.15
   (10Z)-heptadecenoyl-CoA + sn-glycerol-3-phosphate -> 1-acylglycerol-3P-10-heptade + CoA  (cytosol)
   Genes: GPAM or GPAT3 or GPAT4 or GPAT2
   Evidence: PMID 12573444, 17170135, 17389595

18. glycerol-3-phosphate 1-O-acyltransferase (9-heptadecenoyl-CoA), EC 2.3.1.15
   9-heptadecenoyl-CoA + sn-glycerol-3-phosphate -> 1-acylglycerol-3P-9-heptade + CoA  (cytosol)
   Genes: GPAM or GPAT3 or GPAT4 or GPAT2
   Evidence: PMID 12573444, 17170135, 17389595

19. glycerol-3-phosphate 1-O-acyltransferase (sn-glycerol-3-phosphate), EC 2.3.1.15
   sn-glycerol-3-phosphate + stearoyl-CoA -> 1-acylglycerol-3P-stea + CoA  (cytosol)
   Genes: GPAM or GPAT3 or GPAT4 or GPAT2
   Evidence: PMID 12573444, 17170135, 17389595

20. glycerol-3-phosphate 1-O-acyltransferase ((13Z)-octadecenoyl-CoA), EC 2.3.1.15
   (13Z)-octadecenoyl-CoA + sn-glycerol-3-phosphate -> 1-acylglycerol-3P-13-octade + CoA  (cytosol)
   Genes: GPAM or GPAT3 or GPAT4 or GPAT2
   Evidence: PMID 12573444, 17170135, 17389595

21. glycerol-3-phosphate 1-O-acyltransferase (cis-vaccenoyl-CoA), EC 2.3.1.15
   cis-vaccenoyl-CoA + sn-glycerol-3-phosphate -> 1-acylglycerol-3P-cis-vac + CoA  (cytosol)
   Genes: GPAM or GPAT3 or GPAT4 or GPAT2
   Evidence: PMID 12573444, 17170135, 17389595

22. glycerol-3-phosphate 1-O-acyltransferase (oleoyl-CoA), EC 2.3.1.15
   oleoyl-CoA + sn-glycerol-3-phosphate -> 1-acylglycerol-3P-ol + CoA  (cytosol)
   Genes: GPAM or GPAT3 or GPAT4 or GPAT2
   Evidence: PMID 12573444, 17170135, 17389595

23. glycerol-3-phosphate 1-O-acyltransferase ((9E)-octadecenoyl-CoA), EC 2.3.1.15
   (9E)-octadecenoyl-CoA + sn-glycerol-3-phosphate -> 1-acylglycerol-3P-9-octade + CoA  (cytosol)
   Genes: GPAM or GPAT3 or GPAT4 or GPAT2
   Evidence: PMID 12573444, 17170135, 17389595

24. glycerol-3-phosphate 1-O-acyltransferase ((7Z)-octadecenoyl-CoA), EC 2.3.1.15
   (7Z)-octadecenoyl-CoA + sn-glycerol-3-phosphate -> 1-acylglycerol-3P-7-octade + CoA  (cytosol)
   Genes: GPAM or GPAT3 or GPAT4 or GPAT2
   Evidence: PMID 12573444, 17170135, 17389595

25. glycerol-3-phosphate 1-O-acyltransferase ((6Z,9Z)-octadecadienoyl-CoA), EC 2.3.1.15
   (6Z,9Z)-octadecadienoyl-CoA + sn-glycerol-3-phosphate -> 1-acylglycerol-3P-6,9-octa + CoA  (cytosol)
   Genes: GPAM or GPAT3 or GPAT4 or GPAT2
   Evidence: PMID 12573444, 17170135, 17389595

26. glycerol-3-phosphate 1-O-acyltransferase (nonadecanoyl-CoA), EC 2.3.1.15
   nonadecanoyl-CoA + sn-glycerol-3-phosphate -> 1-acylglycerol-3P-nanode + CoA  (cytosol)
   Genes: GPAM or GPAT3 or GPAT4 or GPAT2

27. glycerol-3-phosphate 1-O-acyltransferase (eicosanoyl-CoA), EC 2.3.1.15
   eicosanoyl-CoA + sn-glycerol-3-phosphate -> 1-acylglycerol-3P-eico + CoA  (cytosol)
   Genes: GPAM or GPAT3 or GPAT4 or GPAT2
   Evidence: PMID 12573444, 17170135, 17389595

28. glycerol-3-phosphate 1-O-acyltransferase ((13Z)-eicosenoyl-CoA), EC 2.3.1.15
   (13Z)-eicosenoyl-CoA + sn-glycerol-3-phosphate -> 1-acylglycerol-3P-13-eicose + CoA  (cytosol)
   Genes: GPAM or GPAT3 or GPAT4 or GPAT2
   Evidence: PMID 12573444, 17170135, 17389595

29. glycerol-3-phosphate 1-O-acyltransferase ((11Z)-eicosenoyl-CoA), EC 2.3.1.15
   (11Z)-eicosenoyl-CoA + sn-glycerol-3-phosphate -> 1-acylglycerol-3P-11-eico + CoA  (cytosol)
   Genes: GPAM or GPAT3 or GPAT4 or GPAT2
   Evidence: PMID 12573444, 17170135, 17389595

30. glycerol-3-phosphate 1-O-acyltransferase (9-eicosenoyl-CoA), EC 2.3.1.15
   9-eicosenoyl-CoA + sn-glycerol-3-phosphate -> 1-acylglycerol-3P-9-eicose + CoA  (cytosol)
   Genes: GPAM or GPAT3 or GPAT4 or GPAT2
   Evidence: PMID 12573444, 17170135, 17389595

31. glycerol-3-phosphate 1-O-acyltransferase ((8Z,11Z)-eicosadienoyl-CoA), EC 2.3.1.15
   (8Z,11Z)-eicosadienoyl-CoA + sn-glycerol-3-phosphate -> 1-acylglycerol-3P-8,11-eico + CoA  (cytosol)
   Genes: GPAM or GPAT3 or GPAT4 or GPAT2
   Evidence: PMID 12573444, 17170135, 17389595

32. glycerol-3-phosphate 1-O-acyltransferase ((5Z,8Z,11Z)-eicosatrienoyl-CoA), EC 2.3.1.15
   (5Z,8Z,11Z)-eicosatrienoyl-CoA + sn-glycerol-3-phosphate -> 1-acylglycerol-3P-5,8,11-eico + CoA  (cytosol)
   Genes: GPAM or GPAT3 or GPAT4 or GPAT2
   Evidence: PMID 12573444, 17170135, 17389595

33. glycerol-3-phosphate 1-O-acyltransferase (heneicosanoyl-CoA), EC 2.3.1.15
   heneicosanoyl-CoA + sn-glycerol-3-phosphate -> 1-acylglycerol-3P-heneico + CoA  (cytosol)
   Genes: GPAM or GPAT3 or GPAT4 or GPAT2

34. glycerol-3-phosphate 1-O-acyltransferase (docosanoyl-CoA), EC 2.3.1.15
   docosanoyl-CoA + sn-glycerol-3-phosphate -> 1-acylglycerol-3P-docosa + CoA  (cytosol)
   Genes: GPAM or GPAT3 or GPAT4 or GPAT2
   Evidence: PMID 12573444, 17170135, 17389595

35. glycerol-3-phosphate 1-O-acyltransferase ((13Z)-docosenoyl-CoA), EC 2.3.1.15
   (13Z)-docosenoyl-CoA + sn-glycerol-3-phosphate -> 1-acylglycerol-3P-13-docose + CoA  (cytosol)
   Genes: GPAM or GPAT3 or GPAT4 or GPAT2
   Evidence: PMID 12573444, 17170135, 17389595

36. glycerol-3-phosphate 1-O-acyltransferase ((11Z)-docosenoyl-CoA), EC 2.3.1.15
   (11Z)-docosenoyl-CoA + sn-glycerol-3-phosphate -> 1-acylglycerol-3P-11-docose + CoA  (cytosol)
   Genes: GPAM or GPAT3 or GPAT4 or GPAT2
   Evidence: PMID 12573444, 17170135, 17389595

37. glycerol-3-phosphate 1-O-acyltransferase (sn-glycerol-3-phosphate), EC 2.3.1.15
   sn-glycerol-3-phosphate + tricosanoyl-CoA -> 1-acylglycerol-3P-trico + CoA  (cytosol)
   Genes: GPAM or GPAT3 or GPAT4 or GPAT2
   Evidence: PMID 12573444, 17170135, 17389595

38. glycerol-3-phosphate 1-O-acyltransferase (sn-glycerol-3-phosphate), EC 2.3.1.15
   sn-glycerol-3-phosphate + tetracosanoyl-CoA -> 1-acylglycerol-3P-tetraco + CoA  (cytosol)
   Genes: GPAM or GPAT3 or GPAT4 or GPAT2
   Evidence: PMID 12573444, 17170135, 17389595

39. glycerol-3-phosphate 1-O-acyltransferase ((15Z)-tetracosenoyl-CoA), EC 2.3.1.15
   (15Z)-tetracosenoyl-CoA + sn-glycerol-3-phosphate -> 1-acylglycerol-3P-15-tetra + CoA  (cytosol)
   Genes: GPAM or GPAT3 or GPAT4 or GPAT2
   Evidence: PMID 12573444, 17170135, 17389595

40. glycerol-3-phosphate 1-O-acyltransferase (hexacosanoyl-CoA), EC 2.3.1.15
   hexacosanoyl-CoA + sn-glycerol-3-phosphate -> 1-acylglycerol-3P-hexacosa + CoA  (cytosol)
   Genes: GPAM or GPAT3 or GPAT4 or GPAT2
   Evidence: PMID 12573444, 17170135, 17389595

41. glycerol-3-phosphate 1-O-acyltransferase (hexacosenoyl-CoA), EC 2.3.1.15
   hexacosenoyl-CoA + sn-glycerol-3-phosphate -> 1-acylglycerol-3P-hexecose + CoA  (cytosol)
   Genes: GPAM or GPAT3 or GPAT4 or GPAT2
   Evidence: PMID 12573444, 17170135, 17389595

42. glycerol-3-phosphate 1-O-acyltransferase (linolenoyl-CoA), EC 2.3.1.15
   linolenoyl-CoA + sn-glycerol-3-phosphate -> 1-acylglycerol-3P-linolen + CoA  (cytosol)
   Genes: GPAM or GPAT3 or GPAT4 or GPAT2
   Evidence: PMID 12573444, 17170135, 17389595

43. glycerol-3-phosphate acyltransferase, EC 2.3.1.15
   (6Z,9Z,12Z,15Z)-octadecatetraenoyl-CoA + sn-glycerol-3-phosphate -> 1-acylglycerol-3P-6,9,12,15-octa + CoA  (cytosol)
   Genes: GPAM or GPAT3 or GPAT4 or GPAT2
   Evidence: PMID 12573444, 17170135, 17389595

44. glycerol-3-phosphate 1-O-acyltransferase ((8Z,11Z,14Z,17Z)-eicosatetraenoyl-CoA), EC 2.3.1.15
   (8Z,11Z,14Z,17Z)-eicosatetraenoyl-CoA + sn-glycerol-3-phosphate -> 1-acylglycerol-3P-8,11,14,17-eico + CoA  (cytosol)
   Genes: GPAM or GPAT3 or GPAT4 or GPAT2
   Evidence: PMID 12573444, 17170135, 17389595

45. glycerol-3-phosphate acyltransferase, EC 2.3.1.15
   (5Z,8Z,11Z,14Z,17Z)-eicosapentaenoyl-CoA + sn-glycerol-3-phosphate -> 1-acylglycerol-3P-5,8,11,14,17-eico + CoA  (cytosol)
   Genes: GPAM or GPAT3 or GPAT4 or GPAT2
   Evidence: PMID 12573444, 17170135, 17389595

46. glycerol-3-phosphate acyltransferase, EC 2.3.1.15
   (7Z,10Z,13Z,16Z,19Z)-docosapentaenoyl-CoA + sn-glycerol-3-phosphate -> 1-acylglycerol-3P-7,10,13,16,19-docosa + CoA  (cytosol)
   Genes: GPAM or GPAT3 or GPAT4 or GPAT2
   Evidence: PMID 12573444, 17170135, 17389595

47. glycerol-3-phosphate acyltransferase ((9Z,12Z,15Z,18Z,21Z)...), EC 2.3.1.15
   (9Z,12Z,15Z,18Z,21Z)-tetracosapentaenoyl-CoA + sn-glycerol-3-phosphate -> 1-acylglycerol-3P-9,12,15,18,21-tetra + CoA  (cytosol)
   Genes: GPAM or GPAT3 or GPAT4 or GPAT2
   Evidence: PMID 12573444, 17170135, 17389595

48. glycerol-3-phosphate acyltransferase, EC 2.3.1.15
   (6Z,9Z,12Z,15Z,18Z,21Z)-tetracosahexaenoyl-CoA + sn-glycerol-3-phosphate -> 1-acylglycerol-3P-6,9,12,15,18,21-tetra + CoA  (cytosol)
   Genes: GPAM or GPAT3 or GPAT4 or GPAT2
   Evidence: PMID 12573444, 17170135, 17389595

49. glycerol-3-phosphate acyltransferase, EC 2.3.1.15
   (4Z,7Z,10Z,13Z,16Z,19Z)-docosahexaenoyl-CoA + sn-glycerol-3-phosphate -> 1-acylglycerol-3P-4,7,10,13,16,19-doco + CoA  (cytosol)
   Genes: GPAM or GPAT3 or GPAT4 or GPAT2
   Evidence: PMID 12573444, 17170135, 17389595

50. glycerol-3-phosphate 1-O-acyltransferase ((11Z,14Z,17Z)-eicosatrienoyl-CoA), EC 2.3.1.15
   (11Z,14Z,17Z)-eicosatrienoyl-CoA + sn-glycerol-3-phosphate -> 1-acylglycerol-3P-11,14,17-eico + CoA  (cytosol)
   Genes: GPAM or GPAT3 or GPAT4 or GPAT2
   Evidence: PMID 12573444, 17170135, 17389595

51. glycerol-3-phosphate 1-O-acyltransferase (13,16,19-docosatrienoyl-CoA), EC 2.3.1.15
   13,16,19-docosatrienoyl-CoA + sn-glycerol-3-phosphate -> 1-acylglycerol-3P-13,16,19-doco + CoA  (cytosol)
   Genes: GPAM or GPAT3 or GPAT4 or GPAT2
   Evidence: PMID 12573444, 17170135, 17389595

52. glycerol-3-phosphate 1-O-acyltransferase (10,13,16,19-docosatetraenoyl-CoA), EC 2.3.1.15
   10,13,16,19-docosatetraenoyl-CoA + sn-glycerol-3-phosphate -> 1-acylglycerol-3P-10,13,16,19-doco + CoA  (cytosol)
   Genes: GPAM or GPAT3 or GPAT4 or GPAT2
   Evidence: PMID 12573444, 17170135, 17389595

53. glycerol-3-phosphate 1-O-acyltransferase (12,15,18,21-tetracosatetraenoyl-CoA), EC 2.3.1.15
   12,15,18,21-tetracosatetraenoyl-CoA + sn-glycerol-3-phosphate -> 1-acylglycerol-3P-12,15,18,21-tetra + CoA  (cytosol)
   Genes: GPAM or GPAT3 or GPAT4 or GPAT2
   Evidence: PMID 12573444, 17170135, 17389595

54. glycerol-3-phosphate 1-O-acyltransferase (linoleoyl-CoA), EC 2.3.1.15
   linoleoyl-CoA + sn-glycerol-3-phosphate -> 1-acylglycerol-3P-lin + CoA  (cytosol)
   Genes: GPAM or GPAT3 or GPAT4 or GPAT2
   Evidence: PMID 12573444, 17170135, 17389595

55. glycerol-3-phosphate 1-O-acyltransferase (gamma-linolenoyl-CoA), EC 2.3.1.15
   gamma-linolenoyl-CoA + sn-glycerol-3-phosphate -> 1-acylglycerol-3P-gamma-lin + CoA  (cytosol)
   Genes: GPAM or GPAT3 or GPAT4 or GPAT2
   Evidence: PMID 12573444, 17170135, 17389595

56. glycerol-3-phosphate 1-O-acyltransferase (dihomo-gamma-linolenoyl-CoA), EC 2.3.1.15
   dihomo-gamma-linolenoyl-CoA + sn-glycerol-3-phosphate -> 1-acylglycerol-3P-dihomo-gamma + CoA  (cytosol)
   Genes: GPAM or GPAT3 or GPAT4 or GPAT2
   Evidence: PMID 12573444, 17170135, 17389595

57. glycerol-3-phosphate 1-O-acyltransferase (arachidonyl-CoA), EC 2.3.1.15
   arachidonoyl-CoA + sn-glycerol-3-phosphate -> 1-acylglycerol-3P-arach + CoA  (cytosol)
   Genes: GPAM or GPAT3 or GPAT4 or GPAT2
   Evidence: PMID 12573444, 17170135, 17389595

58. glycerol-3-phosphate 1-O-acyltransferase ((7Z,10Z,13Z,16Z)-docosatetraenoyl-CoA), EC 2.3.1.15
   (7Z,10Z,13Z,16Z)-docosatetraenoyl-CoA + sn-glycerol-3-phosphate -> 1-acylglycerol-3P-7,10,13,16-docosa + CoA  (cytosol)
   Genes: GPAM or GPAT3 or GPAT4 or GPAT2
   Evidence: PMID 12573444, 17170135, 17389595

59. glycerol-3-phosphate acyltransferase, EC 2.3.1.15
   (9Z,12Z,15Z,18Z)-tetracosatetraenoyl-CoA + sn-glycerol-3-phosphate -> 1-acylglycerol-3P-9,12,15,18-tetraco + CoA  (cytosol)
   Genes: GPAM or GPAT3 or GPAT4 or GPAT2
   Evidence: PMID 12573444, 17170135, 17389595

60. glycerol-3-phosphate acyltransferase, EC 2.3.1.15
   (6Z,9Z,12Z,15Z,18Z)-tetracosapentaenoyl-CoA + sn-glycerol-3-phosphate -> 1-acylglycerol-3P-6,9,12,15,18-tetraco + CoA  (cytosol)
   Genes: GPAM or GPAT3 or GPAT4 or GPAT2
   Evidence: PMID 12573444, 17170135, 17389595

61. glycerol-3-phosphate acyltransferase, EC 2.3.1.15
   (4Z,7Z,10Z,13Z,16Z)-docosapentaenoyl-CoA + sn-glycerol-3-phosphate -> 1-acylglycerol-3P-4,7,10,13,16-docosa + CoA  (cytosol)
   Genes: GPAM or GPAT3 or GPAT4 or GPAT2
   Evidence: PMID 12573444, 17170135, 17389595

62. glycerol-3-phosphate 1-O-acyltransferase ((11Z,14Z)-eicosadienoyl-CoA), EC 2.3.1.15
   (11Z,14Z)-eicosadienoyl-CoA + sn-glycerol-3-phosphate -> 1-acylglycerol-3P-11,14-eicosa + CoA  (cytosol)
   Genes: GPAM or GPAT3 or GPAT4 or GPAT2
   Evidence: PMID 12573444, 17170135, 17389595

63. glycerol-3-phosphate 1-O-acyltransferase ((13Z,16Z)-docosadienoyl-CoA), EC 2.3.1.15
   (13Z,16Z)-docosadienoyl-CoA + sn-glycerol-3-phosphate -> 1-acylglycerol-3P-13,16-docosa + CoA  (cytosol)
   Genes: GPAM or GPAT3 or GPAT4 or GPAT2
   Evidence: PMID 12573444, 17170135, 17389595

64. glycerol-3-phosphate 1-O-acyltransferase (10,13,16-docosatrienoyl-CoA), EC 2.3.1.15
   10,13,16-docosatrienoyl-CoA + sn-glycerol-3-phosphate -> 1-acylglycerol-3P-10,13,16-docosa + CoA  (cytosol)
   Genes: GPAM or GPAT3 or GPAT4 or GPAT2
   Evidence: PMID 12573444, 17170135, 17389595

65. ATP:acylglycerol 3-phosphotransferase, EC 2.7.1.94
   1-acylglycerol-LD-TG1 pool + ATP -> ADP + H+ + 1-acylglycerol-3P pool  (cytosol)
   Genes: AGK

66. acyl-CoA:1-acyl-sn-glycerol-3-phosphate 2-O-acyltransferase, EC 2.3.1.51
   1-acylglycerol-3P pool + acyl-CoA pool -> CoA + phosphatidate-LD-TAG pool  (cytosol)
   Genes: ABHD5 or AGPAT4 or MBOAT2 or AGPAT5 or AGPAT3 or AGPAT2 or MBOAT1 or LCLAT1 or AGPAT1
   Evidence: PMID 16620771

67. 1,2-diacyl-sn-glycerol 3-phosphate phosphohydrolase, EC 3.1.3.4
   H2O + phosphatidate-LD-TAG pool -> 1,2-diacylglycerol-LD-TAG pool + Pi  (cytosol)
   Genes: PLPP1 or LPIN2 or PLPPR2 or PLPPR4 or PLPPR3 or LPIN3 or LPIN1 or PLPP2 or PLPP5 or PLPP3 or PLPP4
   Evidence: PMID 15258914, 8403799

68. ATP:acylglycerol 3-phosphotransferase, EC 2.7.1.94
   1-acylglycerol-LD-PC pool + ATP -> ADP + H+ + 1-acylglycerol-3P pool  (cytosol)
   Genes: AGK

69. ATP:acylglycerol 3-phosphotransferase, EC 2.7.1.94
   1-acylglycerol-LD-PE pool + ATP -> ADP + H+ + 1-acylglycerol-3P pool  (cytosol)
   Genes: AGK

70. ATP:acylglycerol 3-phosphotransferase, EC 2.7.1.94
   1-acylglycerol-LD-PS pool + ATP -> ADP + H+ + 1-acylglycerol-3P pool  (cytosol)
   Genes: AGK

71. ATP:acylglycerol 3-phosphotransferase, EC 2.7.1.94
   1-acylglycerol-LD-PI pool + ATP -> ADP + H+ + 1-acylglycerol-3P pool  (cytosol)
   Genes: AGK

72. ATP:acylglycerol 3-phosphotransferase, EC 2.7.1.94
   1-acylglycerol-LD-SM pool + ATP -> ADP + H+ + 1-acylglycerol-3P pool  (cytosol)
   Genes: AGK

73. ethanolamine-phosphate phosphate-lyase (deaminating, EC 4.2.3.2
   ethanolamine-phosphate + H2O -> acetaldehyde + H+ + NH3 + Pi  (cytosol)
   Genes: ETNPPL
   Evidence: PMID 5498429

74. Glycerone phosphate phosphohydrolase, EC 3.1.3.1
   DHAP + H2O <-> glycerone + Pi  (extracellular)
   Genes: ALPL or ALPP or ALPG or ALPI
   Evidence: PMID 1730777, 3042787

75. phosphatidylcholine 2-acylhydrolase, EC 3.1.1.4
   H2O + PC-LD pool -> 2-lysolecithin pool + H+ + fatty acid pool  (lysosome)
   Genes: PLA2G10 or PLA2G3 or PLA2G4C or PLA2G4A or PLA2G2D or PLA2G12A or PLA2G5 or PLA2G2F or PLA2G4D or PLB1 or PLA2G4F or PLA2G1B or PLAAT3 or PLA2G6 or PLA2G4E or PLA2G2A or PLA2G2E or PLA2G4B
   Evidence: PMID 11275266, 14744027, 7356635

76. CDPethanolamine:1-alkyl-2-acylglycerol ethanolaminephosphotransferase, EC 2.7.8.1
   1-alkyl-2-acylglycerol + CDP-ethanolamine -> 1-alkyl-2-acylglycerophosphoethanolamine + CMP + H+  (cytosol)
   Genes: CEPT1 or SELENOI

Genes: AKR1B1, AKR1A1, ADH6, ADH1A, ADH1B, ADH5, AKR1B10, ADH4, ADH1C, ALDH3A2, ALDH2, ALDH1B1, ALDH9A1, ALDH7A1, PLA2G10, PLA2G3, PLA2G4C, PLA2G4A, PLA2G2D, PLA2G12A, PLA2G5, PLA2G2F, PLA2G4D, PLB1, PLA2G4F, PLA2G1B, PLAAT3, PLA2G6, PLA2G4E, PLA2G2A, PLA2G2E, PLA2G4B, GPAM, GPAT3, GPAT4, GPAT2, ABHD5, AGPAT4, MBOAT2, AGPAT5, AGPAT3, AGPAT2, MBOAT1, LCLAT1, AGPAT1, PLPP1, LPIN2, PLPPR2, PLPPR4, PLPPR3, LPIN3, LPIN1, PLPP2, PLPP5, PLPP3, PLPP4, AGK, ETNPPL, ALPL, ALPP, ALPG, ALPI, CEPT1, SELENOI